Purine and Pyrimidine Biosynthesis in an organism or community that the file does not name
Subsystem of E. coli iJR904 (bioasp/meneco-pp), a genome-scale metabolic model of an organism or community that the file does not name. It holds 15 reactions.
The model file names no subsystems; reactions are grouped by the subsystem or pathway that their identifiers have in BiGG, VMH, KEGG or MetaCyc, so a group may be only a fragment of its pathway.

reaction | equation | compartment | EC | gene rule | PMID
ADSS: Adenylosuccinate synthase | asp-L + GTP C10H12N5O14P3 + IMP C10H11N4O8P => 2 H+ + Phosphate + N6-(1,2-Dicarboxyethyl)-AMP + GDP C10H12N5O11P2 | cytosol | 6.3.4.4 | - | -
ADSL1r: Adenylsuccinate lyase | N6-(1,2-Dicarboxyethyl)-AMP <=> Fumarate + AMP C10H12N5O7P | cytosol | 4.3.2.2 | - | -
ADSL2r: Adenylosuccinate lyase | (S)-2-[5-Amino-1-(5-phospho-D-ribosyl)imidazole-4-carboxamido]succinate <=> 5-Amino-1-(5-Phospho-D-ribosyl)imidazole-4-carboxamide + Fumarate | cytosol | 4.3.2.2 | - | -
AIRC3: Phosphoribosylaminoimidazole carboxylase (mutase rxn) | 5-amino-1-(5-phospho-D-ribosyl)imidazole-4-carboxylate <=> 5-phosphoribosyl-5-carboxyaminoimidazole | cytosol | 5.4.99.18 | - | -
CTPS2: CTP synthase (glutamine) | ATP C10H12N5O13P3 + gln-L + H2O + UTP C9H11N2O15P3 => ADP C10H12N5O10P2 + 2 H+ + glu-L + CTP C9H12N3O14P3 + Phosphate | cytosol | 6.3.4.2 | - | -
DHORD2: Dihydoorotic acid dehydrogenase (quinone8) | (S)-Dihydroorotate + Ubiquinone-8 => Orotate C5H3N2O4 + Ubiquinol-8 | cytosol | - | - | -
ORPT: Orotate phosphoribosyltransferase | Orotidine 5'-phosphate + Diphosphate <=> Orotate C5H3N2O4 + 5-Phospho-alpha-D-ribose 1-diphosphate | cytosol | 2.4.2.10 | - | -
GLUPRT: Glutamine phosphoribosyldiphosphate amidotransferase | gln-L + H2O + 5-Phospho-alpha-D-ribose 1-diphosphate => glu-L + Diphosphate + 5-Phospho-beta-D-ribosylamine | cytosol | 2.4.2.14 | - | -
PRAGSr: Phosphoribosylglycinamide synthase | ATP C10H12N5O13P3 + Glycine + 5-Phospho-beta-D-ribosylamine <=> ADP C10H12N5O10P2 + H+ + N1-(5-Phospho-D-ribosyl)glycinamide + Phosphate | cytosol | 6.3.4.13 | - | -
DHORD5: Dihydroorotic acid (menaquinone-8) | (S)-Dihydroorotate + Menaquinone 8 => Menaquinol 8 + Orotate C5H3N2O4 | cytosol | - | - | -
DHORTS: Dihydroorotase | (S)-Dihydroorotate + H2O <=> H+ + N-Carbamoyl-L-aspartate | cytosol | 3.5.2.3 | - | -
IMPD: IMP dehydrogenase | H2O + IMP C10H11N4O8P + NAD+ => H+ + Xanthosine 5'-phosphate + NADH | cytosol | 1.1.1.205 | - | -
GMPS2: GMP synthase | ATP C10H12N5O13P3 + gln-L + H2O + Xanthosine 5'-phosphate => 2 H+ + GMP C10H12N5O8P + glu-L + Diphosphate + AMP C10H12N5O7P | cytosol | 6.3.5.2 | - | -
PRAIS: Phosphoribosylaminoimidazole synthase | ATP C10H12N5O13P3 + 2-(Formamido)-N1-(5-phospho-D-ribosyl)acetamidine => ADP C10H12N5O10P2 + 2 H+ + Phosphate + 5-amino-1-(5-phospho-D-ribosyl)imidazole | cytosol | 6.3.3.1 | - | -
PRASCSi: Phosphoribosylaminoimidazolesuccinocarboxamide synthase | 5-amino-1-(5-phospho-D-ribosyl)imidazole-4-carboxylate + asp-L + ATP C10H12N5O13P3 => ADP C10H12N5O10P2 + H+ + Phosphate + (S)-2-[5-Amino-1-(5-phospho-D-ribosyl)imidazole-4-carboxamido]succinate | cytosol | 6.3.2.6 | - | -